Glutamicibacter_sp_S1_bc1_testmultiplegenomes (TheMEMOLab/SalmonMicrobialGenomeAtlas_SMGA): One carbon pool by folate
Organism: an organism or community that the file does not name
10 reactions and 14 genes.
The model file names no subsystems; reactions are grouped by the subsystem or pathway that their identifiers have in BiGG, VMH, KEGG or MetaCyc, so a group may be only a fragment of its pathway.

- Nicotinamide adenine dinucleotide phosphate + 5,6,7,8-Tetrahydrofolate <-> H+ + Nicotinamide adenine dinucleotide phosphate - reduced + 7,8-Dihydrofolate in the cytosol. 5 6 7 8 tetrahydrofolate NADP plus oxidoreductase (EC 1.5.1.3), encoded by Glutamicibacter_sp._S1_bc1__testmultiplegenomes.RAST.CDS.1176 or Glutamicibacter_sp._S1_bc1__testmultiplegenomes.RAST.CDS.3466 or Glutamicibacter_sp._S1_bc1__testmultiplegenomes.RAST.CDS.185 or Glutamicibacter_sp._S1_bc1__testmultiplegenomes.RAST.CDS.3663 or Glutamicibacter_sp._S1_bc1__testmultiplegenomes.RAST.CDS.1938 or Glutamicibacter_sp._S1_bc1__testmultiplegenomes.RAST.CDS.818.
- Nicotinamide adenine dinucleotide phosphate + 7,8-Dihydrofolate <-> H+ + Nicotinamide adenine dinucleotide phosphate - reduced + Folate in the cytosol. dihydrofolate NADP plus oxidoreductase (EC 1.5.1.3), encoded by Glutamicibacter_sp._S1_bc1__testmultiplegenomes.RAST.CDS.1176 or Glutamicibacter_sp._S1_bc1__testmultiplegenomes.RAST.CDS.818 or Glutamicibacter_sp._S1_bc1__testmultiplegenomes.RAST.CDS.3663 or Glutamicibacter_sp._S1_bc1__testmultiplegenomes.RAST.CDS.185 or Glutamicibacter_sp._S1_bc1__testmultiplegenomes.RAST.CDS.3466 or Glutamicibacter_sp._S1_bc1__testmultiplegenomes.RAST.CDS.1938.
- ATP + Formate + 5,6,7,8-Tetrahydrofolate -> ADP + Phosphate + 10-Formyltetrahydrofolate in the cytosol. Formate tetrahydrofolate ligase ADP forming (EC 6.3.4.3), encoded by Glutamicibacter_sp._S1_bc1__testmultiplegenomes.RAST.CDS.2634.
- H2O + 5,10-Methenyltetrahydrofolate <-> H+ + 10-Formyltetrahydrofolate in the cytosol. 5 10 Methenyltetrahydrofolate 5 hydrolase decyclizing (EC 3.5.4.9), encoded by Glutamicibacter_sp._S1_bc1__testmultiplegenomes.RAST.CDS.1700 or Glutamicibacter_sp._S1_bc1__testmultiplegenomes.RAST.CDS.2686.
- Nicotinamide adenine dinucleotide phosphate + 5,10-Methylenetetrahydrofolate <-> Nicotinamide adenine dinucleotide phosphate - reduced + 5,10-Methenyltetrahydrofolate in the cytosol. 5 10 methylenetetrahydrofolate NADP plus oxidoreductase (EC 1.5.1.5), encoded by Glutamicibacter_sp._S1_bc1__testmultiplegenomes.RAST.CDS.1700 or Glutamicibacter_sp._S1_bc1__testmultiplegenomes.RAST.CDS.2686.
- H2O + 5,10-Methenyltetrahydrofolate <-> H+ + 5-Formyltetrahydrofolate in the cytosol. S Aminomethyldihydrolipoylprotein 6S tetrahydrofolate aminomethyltransferase ammonia forming (EC 2.1.2.10), encoded by Glutamicibacter_sp._S1_bc1__testmultiplegenomes.RAST.CDS.1051 or Glutamicibacter_sp._S1_bc1__testmultiplegenomes.RAST.CDS.1164.
- ATP + 5-Formyltetrahydrofolate -> ADP + Phosphate + 5,10-Methenyltetrahydrofolate in the cytosol. 5 Formyltetrahydrofolate cyclo ligase ADP forming (EC 6.3.3.2), encoded by Glutamicibacter_sp._S1_bc1__testmultiplegenomes.RAST.CDS.692.
- Ammonium + 5,10-Methenyltetrahydrofolate -> 2 H+ + 5-Formiminotetrahydrofolate in the cytosol. 5 Formiminotetrahydrofolate ammonia lyase cyclizing (EC 4.3.1.4), encoded by Glutamicibacter_sp._S1_bc1__testmultiplegenomes.RAST.CDS.1701.
- 2 H+ + 5,6,7,8-Tetrahydrofolate + N2-Formyl-N1-(5-phospho-D-ribosyl)glycinamide <-> H2O + 5,10-Methenyltetrahydrofolate + N1-(5-Phospho-D-ribosyl)glycinamide in the cytosol. R04326 (EC 2.1.2.2), encoded by Glutamicibacter_sp._S1_bc1__testmultiplegenomes.RAST.CDS.2617.
- H+ + Nicotinamide adenine dinucleotide phosphate - reduced + 5,10-Methylenetetrahydrofolate -> Nicotinamide adenine dinucleotide phosphate + 5-Methyltetrahydrofolate in the cytosol. 5 methyltetrahydrofolate NADP plus oxidoreductase (EC 1.5.1.20), encoded by unknown gene.

Genes: Glutamicibacter_sp._S1_bc1__testmultiplegenomes.RAST.CDS.1176, Glutamicibacter_sp._S1_bc1__testmultiplegenomes.RAST.CDS.3466, Glutamicibacter_sp._S1_bc1__testmultiplegenomes.RAST.CDS.185, Glutamicibacter_sp._S1_bc1__testmultiplegenomes.RAST.CDS.3663, Glutamicibacter_sp._S1_bc1__testmultiplegenomes.RAST.CDS.1938, Glutamicibacter_sp._S1_bc1__testmultiplegenomes.RAST.CDS.818, Glutamicibacter_sp._S1_bc1__testmultiplegenomes.RAST.CDS.2634, Glutamicibacter_sp._S1_bc1__testmultiplegenomes.RAST.CDS.1700, Glutamicibacter_sp._S1_bc1__testmultiplegenomes.RAST.CDS.2686, Glutamicibacter_sp._S1_bc1__testmultiplegenomes.RAST.CDS.1051, Glutamicibacter_sp._S1_bc1__testmultiplegenomes.RAST.CDS.1164, Glutamicibacter_sp._S1_bc1__testmultiplegenomes.RAST.CDS.692, Glutamicibacter_sp._S1_bc1__testmultiplegenomes.RAST.CDS.1701, Glutamicibacter_sp._S1_bc1__testmultiplegenomes.RAST.CDS.2617